Pathway: Metabolic pathways - Ctenocephalides felis (cat flea) (part 2 of 8)
KEGG pathway cfel01100
Organism: Ctenocephalides felis (cat flea) (Eukaryotes > Animals > Insects > other Insecta)
Projected from a reference pathway through KEGG orthologs, so not all of it need apply to this organism.

## De novo purine biosynthesis, PRPP + glutamine => IMP (module M00048, complete in this genome)
10) 1-(5'-Phosphoribosyl)-5-amino-4-imidazolecarboxamide <=> 1-(5'-Phosphoribosyl)-5-formamido-4-imidazolecarboxamide. 10-Formyltetrahydrofolate + 1-(5'-Phosphoribosyl)-5-amino-4-imidazolecarboxamide <=> Tetrahydrofolate + 1-(5'-Phosphoribosyl)-5-formamido-4-imidazolecarboxamide (R04560, EC 2.1.2.3). Catalysed by phosphoribosylaminoimidazolecarboxamide formyltransferase / IMP cyclohydrolase: 113388998.
11) 1-(5'-Phosphoribosyl)-5-formamido-4-imidazolecarboxamide <=> IMP. IMP + H2O <=> 1-(5'-Phosphoribosyl)-5-formamido-4-imidazolecarboxamide (R01127, EC 3.5.4.10). Catalysed by phosphoribosylaminoimidazolecarboxamide formyltransferase / IMP cyclohydrolase: 113388998.

## Glycolysis (Embden-Meyerhof pathway), glucose => pyruvate (module M00001, complete in this genome)
1) alpha-D-Glucose <=> alpha-D-Glucose 6-phosphate. ATP + alpha-D-Glucose <=> ADP + alpha-D-Glucose 6-phosphate (R01786, EC 2.7.1.1). Catalysed by hexokinase: 113372386, 113372387.
2) alpha-D-Glucose 6-phosphate <=> D-Fructose 6-phosphate. Reaction R13199 (Pgi, 113371198), as in step 9 of module M00004.
3) D-Fructose 6-phosphate <=> D-Fructose 1,6-bisphosphate. ATP + D-Fructose 6-phosphate <=> ADP + D-Fructose 1,6-bisphosphate (R00756, EC 2.7.1.11). Catalysed by 6-phosphofructokinase 1: Pfk (113376537).
4) D-Fructose 1,6-bisphosphate <=> Glycerone phosphate + D-Glyceraldehyde 3-phosphate (R01068, EC 4.1.2.13). Catalysed by fructose-bisphosphate aldolase, class I: Ald1 (113382853).
5) Glycerone phosphate <=> D-Glyceraldehyde 3-phosphate. D-Glyceraldehyde 3-phosphate <=> Glycerone phosphate (R01015, EC 5.3.1.1). Catalysed by triosephosphate isomerase (TIM): 113365652, 113368398.
6) D-Glyceraldehyde 3-phosphate <=> 3-Phospho-D-glyceroyl phosphate. D-Glyceraldehyde 3-phosphate + Orthophosphate + NAD+ <=> 3-Phospho-D-glyceroyl phosphate + NADH + H+ (R01061, EC 1.2.1.12). Catalysed by glyceraldehyde 3-phosphate dehydrogenase (phosphorylating): 113378313.
7) 3-Phospho-D-glyceroyl phosphate <=> 3-Phospho-D-glycerate. ATP + 3-Phospho-D-glycerate <=> ADP + 3-Phospho-D-glyceroyl phosphate (R01512, EC 2.7.2.3). Catalysed by phosphoglycerate kinase: 113378323, 113378325.
8) 3-Phospho-D-glycerate <=> 2-Phospho-D-glycerate. 2-Phospho-D-glycerate <=> 3-Phospho-D-glycerate (R01518, EC 5.4.2.11). Catalysed by 2,3-bisphosphoglycerate-dependent phosphoglycerate mutase: 113388995.
9) 2-Phospho-D-glycerate <=> Phosphoenolpyruvate. 2-Phospho-D-glycerate <=> Phosphoenolpyruvate + H2O (R00658, EC 4.2.1.11). Catalysed by enolase 1/2/3: Eno (113383723).
10) Phosphoenolpyruvate <=> Pyruvate. ATP + Pyruvate <=> ADP + Phosphoenolpyruvate (R00200, EC 2.7.1.40). Catalysed by pyruvate kinase: 113389406.

## Leucine degradation, leucine => acetoacetate + acetyl-CoA (module M00036, complete in this genome)
1) L-Leucine <=> 4-Methyl-2-oxopentanoate. L-Leucine + 2-Oxoglutarate <=> 4-Methyl-2-oxopentanoate + L-Glutamate (R01090, EC 2.6.1.42). Catalysed by branched-chain amino acid aminotransferase: 113367233.
2) 4-Methyl-2-oxopentanoate + Enzyme N6-(lipoyl)lysine => [Dihydrolipoyllysine-residue (2-methylpropanoyl)transferase] S-(3-methylbutanoyl)dihydrolipoyllysine. 4-Methyl-2-oxopentanoate + Thiamin diphosphate <=> 3-Methyl-1-hydroxybutyl-ThPP + CO2 (R07601, EC 1.2.4.4). Catalysed by 2-oxoisovalerate dehydrogenase E1 component subunit alpha: BckdhA (113378540); 2-oxoisovalerate dehydrogenase E1 component subunit beta: BckdhB (113384608). Then: 3-Methyl-1-hydroxybutyl-ThPP + Enzyme N6-(lipoyl)lysine <=> [Dihydrolipoyllysine-residue (2-methylpropanoyl)transferase] S-(3-methylbutanoyl)dihydrolipoyllysine + Thiamin diphosphate (R07602, EC 1.2.4.4). Catalysed by 2-oxoisovalerate dehydrogenase E1 component subunit alpha: BckdhA; 2-oxoisovalerate dehydrogenase E1 component subunit beta: BckdhB.
3) [Dihydrolipoyllysine-residue (2-methylpropanoyl)transferase] S-(3-methylbutanoyl)dihydrolipoyllysine <=> 3-Methylbutanoyl-CoA + Enzyme N6-(dihydrolipoyl)lysine. 3-Methylbutanoyl-CoA + Enzyme N6-(dihydrolipoyl)lysine <=> CoA + [Dihydrolipoyllysine-residue (2-methylpropanoyl)transferase] S-(3-methylbutanoyl)dihydrolipoyllysine (R04097, EC 2.3.1.168). Catalysed by 2-oxoisovalerate dehydrogenase E2 component (dihydrolipoyl transacylase): 113374592, 113378731.
4) Enzyme N6-(dihydrolipoyl)lysine <=> Enzyme N6-(lipoyl)lysine. Reaction R07618 (113376882), as in step 6 of module M00009.
5) From the product of step 3: 3-Methylbutanoyl-CoA <=> 3-Methylcrotonyl-CoA. 3-Methylbutanoyl-CoA + FAD <=> 3-Methylcrotonyl-CoA + FADH2 (R04095, EC 1.3.8.4, 1.3.8.7). Catalysed by acyl-CoA dehydrogenase: Mcad; isovaleryl-CoA dehydrogenase: 113382793, 113382876.
6) 3-Methylcrotonyl-CoA <=> 3-Methylglutaconyl-CoA. ATP + 3-Methylcrotonyl-CoA + HCO3- <=> ADP + Orthophosphate + 3-Methylglutaconyl-CoA (R04138, EC 6.4.1.4). Catalysed by 3-methylcrotonyl-CoA carboxylase alpha subunit: 113369943, 113369966, 113380261; 3-methylcrotonyl-CoA carboxylase beta subunit: 113384563, 113384990.
7) 3-Methylglutaconyl-CoA <=> (S)-3-Hydroxy-3-methylglutaryl-CoA. (S)-3-Hydroxy-3-methylglutaryl-CoA <=> 3-Methylglutaconyl-CoA + H2O (R02085, EC 4.2.1.18). Catalysed by methylglutaconyl-CoA hydratase: 113364013, 113364016.
8) (S)-3-Hydroxy-3-methylglutaryl-CoA <=> Acetoacetate. (S)-3-Hydroxy-3-methylglutaryl-CoA <=> Acetyl-CoA + Acetoacetate (R01360, EC 4.1.3.4). Catalysed by hydroxymethylglutaryl-CoA lyase: 113377515.

## Gluconeogenesis, oxaloacetate => fructose-6P (module M00003, complete in this genome)
1) Oxaloacetate <=> Phosphoenolpyruvate. GTP + Oxaloacetate <=> GDP + Phosphoenolpyruvate + CO2 (R00431, EC 4.1.1.32). Catalysed by phosphoenolpyruvate carboxykinase (GTP): Pepck1 (113383349). Alternatively: ITP + Oxaloacetate <=> IDP + Phosphoenolpyruvate + CO2 (R00726, EC 4.1.1.32). Catalysed by phosphoenolpyruvate carboxykinase (GTP): Pepck1.
2) Phosphoenolpyruvate <=> 2-Phospho-D-glycerate. Reaction R00658 (Eno), as in step 9 of module M00001.
3) 2-Phospho-D-glycerate <=> 3-Phospho-D-glycerate. Reaction R01518 (113388995), as in step 8 of module M00001.
4) 3-Phospho-D-glycerate <=> 3-Phospho-D-glyceroyl phosphate. Reaction R01512 (113378323, 113378325), as in step 7 of module M00001.
5) 3-Phospho-D-glyceroyl phosphate <=> D-Glyceraldehyde 3-phosphate. Reaction R01061 (113378313), as in step 6 of module M00001.
6) D-Glyceraldehyde 3-phosphate <=> Glycerone phosphate. Reaction R01015 (113365652, 113368398), as in step 5 of module M00001.
7) Glycerone phosphate + D-Glyceraldehyde 3-phosphate <=> D-Fructose 1,6-bisphosphate. Reaction R01068 (Ald1), as in step 4 of module M00001.
8) D-Fructose 1,6-bisphosphate <=> D-Fructose 6-phosphate. D-Fructose 1,6-bisphosphate + H2O <=> D-Fructose 6-phosphate + Orthophosphate (R00762, EC 3.1.3.11). Catalysed by fructose-1,6-bisphosphatase I: 113364303, 113373995.

## Adenine ribonucleotide degradation, AMP => Urate (module M00958, complete in this genome)
1) AMP <=> IMP. AMP + H2O <=> IMP + Ammonia (R00181, EC 3.5.4.6). Catalysed by AMP deaminase: 113372530, 113374090.
2) IMP <=> Inosine. IMP + H2O <=> Inosine + Orthophosphate (R01126, EC 3.1.3.5). Catalysed by 5'-nucleotidase: 113365344, 113366519, 113367299, 113367302; 5'-nucleotidase: 113367847, 113376682.
3) From the substrate of step 1: AMP <=> Adenosine. AMP + H2O <=> Adenosine + Orthophosphate (R00183, EC 3.1.3.5). Catalysed by 5'-nucleotidase: 113365344, 113366519, 113367299, 113367302; 5'-nucleotidase: 113367847, 113376682.
4) Adenosine <=> Inosine. Adenosine + H2O <=> Inosine + Ammonia (R01560, EC 3.5.4.4). Catalysed by adenosine deaminase CECR1: 113364142, 113377949, 113377982, 113388314, 113388411.
5) Inosine <=> Hypoxanthine. Inosine + Orthophosphate <=> Hypoxanthine + alpha-D-Ribose 1-phosphate (R01863, EC 2.4.2.1). Catalysed by purine-nucleoside phosphorylase: 113375292, 113375303.
6) Hypoxanthine <=> Xanthine. Hypoxanthine + NAD+ + H2O <=> Xanthine + NADH + H+ (R01768, EC 1.17.1.4). Catalysed by xanthine dehydrogenase/oxidase: ry (113363631), 113371180, 113371181, 113371182, 113371184, 113371186, 113371188, 113371189, 113371190. Alternatively: Hypoxanthine + Oxygen + H2O <=> Xanthine + Hydrogen peroxide (R01769, EC 1.17.3.2). Catalysed by xanthine dehydrogenase/oxidase: ry, 113371180, 113371181, 113371182, 113371184, 113371186, 113371188, 113371189, 113371190.
7) Xanthine <=> Urate. Xanthine + NAD+ + H2O <=> Urate + NADH + H+ (R02103, EC 1.17.1.4). Catalysed by xanthine dehydrogenase/oxidase: ry, 113371180, 113371181, 113371182, 113371184, 113371186, 113371188, 113371189, 113371190. Alternatively: Xanthine + H2O + Oxygen <=> Urate + Hydrogen peroxide (R02107, EC 1.17.3.2). Catalysed by xanthine dehydrogenase/oxidase: ry, 113371180, 113371181, 113371182, 113371184, 113371186, 113371188, 113371189, 113371190.

## Deoxyribonucleotide biosynthesis, ADP/GDP/CDP/UDP => dATP/dGTP/dCTP/dUTP (module M00053, complete in this genome)
1) ADP <=> dADP. dADP + Thioredoxin disulfide + H2O <=> Thioredoxin + ADP (R02017, EC 1.17.4.1). Catalysed by ribonucleoside-diphosphate reductase subunit M1: 113390974, 113390976; ribonucleoside-diphosphate reductase subunit M2: RnrS (113377035).
2) dADP <=> dATP. ATP + dADP <=> ADP + dATP (R01137, EC 2.7.4.6). Catalysed by nucleoside-diphosphate kinase: awd (113363422), nmdyn-D6 (113381761), 113383242.
3) New starting compound: GDP <=> dGDP. dGDP + Thioredoxin disulfide + H2O <=> GDP + Thioredoxin (R02019, EC 1.17.4.1). Catalysed by ribonucleoside-diphosphate reductase subunit M1: 113390974, 113390976; ribonucleoside-diphosphate reductase subunit M2: RnrS.
4) dGDP <=> dGTP. ATP + dGDP <=> ADP + dGTP (R01857, EC 2.7.4.6). Catalysed by nucleoside-diphosphate kinase: awd, nmdyn-D6, 113383242.
5) New starting compound: CDP <=> dCDP. dCDP + Thioredoxin disulfide + H2O <=> Thioredoxin + CDP (R02024, EC 1.17.4.1). Catalysed by ribonucleoside-diphosphate reductase subunit M1: 113390974, 113390976; ribonucleoside-diphosphate reductase subunit M2: RnrS.
6) dCDP <=> dCTP. ATP + dCDP <=> ADP + dCTP (R02326, EC 2.7.4.6). Catalysed by nucleoside-diphosphate kinase: awd, nmdyn-D6, 113383242.
7) New starting compound: UDP <=> dUDP. dUDP + Thioredoxin disulfide + H2O <=> Thioredoxin + UDP (R02018, EC 1.17.4.1). Catalysed by ribonucleoside-diphosphate reductase subunit M1: 113390974, 113390976; ribonucleoside-diphosphate reductase subunit M2: RnrS.
8) dUDP <=> dUTP. ATP + dUDP <=> ADP + dUTP (R02331, EC 2.7.4.6). Catalysed by nucleoside-diphosphate kinase: awd, nmdyn-D6, 113383242.

## Glucuronate pathway (uronate pathway) (module M00014, complete in this genome)
1) UDP-glucose <=> UDP-glucuronate. UDP-glucose + H2O + 2 NAD+ <=> UDP-glucuronate + 2 NADH + 2 H+ (R00286, EC 1.1.1.22). Catalysed by UDPglucose 6-dehydrogenase: sgl (113376903).
2) UDP-glucuronate <=> beta-D-Glucuronoside. UDP-glucuronate + ROH <=> UDP + beta-D-Glucuronoside (R01383, EC 2.4.1.17). Catalysed by glucuronosyltransferase: 113363297, 113385801.
3) beta-D-Glucuronoside <=> D-Glucuronate. H2O + beta-D-Glucuronoside <=> D-Glucuronate + Alcohol (R01478, EC 3.2.1.31). Catalysed by beta-glucuronidase: 113371439.
4) D-Glucuronate <=> L-Gulonate. L-Gulonate + NADP+ <=> D-Glucuronate + NADPH + H+ (R01481, EC 1.1.1.2). Catalysed by alcohol dehydrogenase (NADP+): 113365855, 113365856, 113386728.
5) L-Gulonate <=> 3-Dehydro-L-gulonate. L-Gulonate + NAD+ <=> 3-Dehydro-L-gulonate + NADH + H+ (R02640, EC 1.1.1.45). Catalysed by L-gulonate 3-dehydrogenase: 113389158, 113389184.
6) 3-Dehydro-L-gulonate <=> L-Xylulose. Reaction R01905. No gene is listed for this step.
7) L-Xylulose <=> Xylitol. Xylitol + NADP+ <=> L-Xylulose + NADPH + H+ (R01904, EC 1.1.1.10). Catalysed by L-xylulose reductase: 113369932, 113370641.
8) Xylitol <=> D-Xylulose. Xylitol + NAD+ <=> D-Xylulose + NADH + H+ (R01896, EC 1.1.1.14). Catalysed by L-iditol 2-dehydrogenase: 113365975, 113366370.
9) D-Xylulose <=> D-Xylulose 5-phosphate. ATP + D-Xylulose <=> ADP + D-Xylulose 5-phosphate (R01639, EC 2.7.1.17). Catalysed by xylulokinase: 113375962.

## beta-Oxidation, peroxisome, VLCFA (module M00861, complete in this genome)
1) (6Z,9Z,12Z,15Z,18Z,21Z)-Tetracosahexaenoyl-CoA => (2E,6Z,9Z,12Z,15Z,18Z,21Z)-Tetracosaheptaenoyl-CoA. (6Z,9Z,12Z,15Z,18Z,21Z)-Tetracosahexaenoyl-CoA + Oxygen <=> (2E,6Z,9Z,12Z,15Z,18Z,21Z)-Tetracosaheptaenoyl-CoA + Hydrogen peroxide (R07934, EC 1.3.3.6). Catalysed by acyl-CoA oxidase: ACOX1, 113382747, 113384698.
2) (2E,6Z,9Z,12Z,15Z,18Z,21Z)-Tetracosaheptaenoyl-CoA => (3R,6Z,9Z,12Z,15Z,18Z,21Z)-3-Hydroxytetracosahexaenoyl-CoA. (3R,6Z,9Z,12Z,15Z,18Z,21Z)-3-Hydroxytetracosahexaenoyl-CoA <=> (2E,6Z,9Z,12Z,15Z,18Z,21Z)-Tetracosaheptaenoyl-CoA + H2O (R07935, EC 4.2.1.119). Catalysed by (3R)-3-hydroxyacyl-CoA dehydrogenase / 3a,7a,12a-trihydroxy-5b-cholest-24-enoyl-CoA hydratase / enoyl-CoA hydratase 2: Mfe2 (113389004).
3) (3R,6Z,9Z,12Z,15Z,18Z,21Z)-3-Hydroxytetracosahexaenoyl-CoA => (6Z,9Z,12Z,15Z,18Z,21Z)-3-Oxotetracosahexaenoyl-CoA. (3R,6Z,9Z,12Z,15Z,18Z,21Z)-3-Hydroxytetracosahexaenoyl-CoA + NAD+ <=> (6Z,9Z,12Z,15Z,18Z,21Z)-3-Oxotetracosahexaenoyl-CoA + NADH + H+ (R07936, EC 1.1.1.-). Catalysed by (3R)-3-hydroxyacyl-CoA dehydrogenase / 3a,7a,12a-trihydroxy-5b-cholest-24-enoyl-CoA hydratase / enoyl-CoA hydratase 2: Mfe2.
4) (6Z,9Z,12Z,15Z,18Z,21Z)-3-Oxotetracosahexaenoyl-CoA => (4Z,7Z,10Z,13Z,16Z,19Z)-Docosahexaenoyl-CoA. (4Z,7Z,10Z,13Z,16Z,19Z)-Docosahexaenoyl-CoA + Acetyl-CoA <=> CoA + (6Z,9Z,12Z,15Z,18Z,21Z)-3-Oxotetracosahexaenoyl-CoA (R07937, EC 2.3.1.176). Catalysed by sterol carrier protein 2: 113372162.
5) New starting compound: (6Z,9Z,12Z,15Z,18Z)-Tetracosapentaenoyl-CoA => (2E,6Z,9Z,12Z,15Z,18Z)-Tetracosahexaenoyl-CoA. (6Z,9Z,12Z,15Z,18Z)-Tetracosapentaenoyl-CoA + Oxygen <=> (2E,6Z,9Z,12Z,15Z,18Z)-Tetracosahexaenoyl-CoA + Hydrogen peroxide (R07950, EC 1.3.3.6). Catalysed by acyl-CoA oxidase: ACOX1, 113382747, 113384698.
6) (2E,6Z,9Z,12Z,15Z,18Z)-Tetracosahexaenoyl-CoA => (3R,6Z,9Z,12Z,15Z,18Z)-3-Hydroxytetracosapentaenoyl-CoA. (3R,6Z,9Z,12Z,15Z,18Z)-3-Hydroxytetracosapentaenoyl-CoA <=> (2E,6Z,9Z,12Z,15Z,18Z)-Tetracosahexaenoyl-CoA + H2O (R07951, EC 4.2.1.119). Catalysed by (3R)-3-hydroxyacyl-CoA dehydrogenase / 3a,7a,12a-trihydroxy-5b-cholest-24-enoyl-CoA hydratase / enoyl-CoA hydratase 2: Mfe2.
7) (3R,6Z,9Z,12Z,15Z,18Z)-3-Hydroxytetracosapentaenoyl-CoA => (6Z,9Z,12Z,15Z,18Z)-3-Oxotetracosapentaenoyl-CoA. (3R,6Z,9Z,12Z,15Z,18Z)-3-Hydroxytetracosapentaenoyl-CoA + NAD+ <=> (6Z,9Z,12Z,15Z,18Z)-3-Oxotetracosapentaenoyl-CoA + NADH + H+ (R07952, EC 1.1.1.-). Catalysed by (3R)-3-hydroxyacyl-CoA dehydrogenase / 3a,7a,12a-trihydroxy-5b-cholest-24-enoyl-CoA hydratase / enoyl-CoA hydratase 2: Mfe2.
8) (6Z,9Z,12Z,15Z,18Z)-3-Oxotetracosapentaenoyl-CoA => (4Z,7Z,10Z,13Z,16Z)-Docosapentaenoyl-CoA. (4Z,7Z,10Z,13Z,16Z)-Docosapentaenoyl-CoA + Acetyl-CoA <=> CoA + (6Z,9Z,12Z,15Z,18Z)-3-Oxotetracosapentaenoyl-CoA (R07953, EC 2.3.1.176). Catalysed by sterol carrier protein 2: 113372162.

## Malonate semialdehyde pathway, propanoyl-CoA => acetyl-CoA (module M00013, complete in this genome)
1) Propanoyl-CoA <=> Propenoyl-CoA. Electron-transferring flavoprotein + Propanoyl-CoA <=> Reduced electron-transferring flavoprotein + Propenoyl-CoA (R04432, EC 1.3.8.1). Catalysed by butyryl-CoA dehydrogenase: 113373027, Arc42, 113381041. Alternatively: Propanoyl-CoA + Oxygen <=> Propenoyl-CoA + Hydrogen peroxide (R12356, EC 1.3.3.6). Catalysed by acyl-CoA oxidase: ACOX1, 113382747, 113384698.
2) Propenoyl-CoA <=> 3-Hydroxypropionyl-CoA. 3-Hydroxypropionyl-CoA <=> Propenoyl-CoA + H2O (R03045, EC 4.2.1.17). Catalysed by enoyl-CoA hydratase: Echs1; enoyl-CoA hydratase / long-chain 3-hydroxyacyl-CoA dehydrogenase: Mtpalpha.
3) 3-Hydroxypropionyl-CoA <=> 3-Hydroxypropanoate. 3-Hydroxypropanoate + CoA <=> 3-Hydroxypropionyl-CoA + H2O (R03158, EC 3.1.2.4). Catalysed by 3-hydroxyisobutyryl-CoA hydrolase: 113363219, 113363443.
4) 3-Hydroxypropanoate <=> 3-Oxopropanoate. 3-Hydroxypropanoate + NAD+ <=> 3-Oxopropanoate + NADH + H+ (R01608, EC 1.1.1.59). Catalysed by 3-hydroxyisobutyrate/3-hydroxypropionate dehydrogenase: 113372703.
5) 3-Oxopropanoate <=> Acetyl-CoA. 3-Oxopropanoate + CoA + NAD+ <=> Acetyl-CoA + CO2 + NADH + H+ (R00705, EC 1.2.1.18, 1.2.1.27). Catalysed by malonate-semialdehyde dehydrogenase (acetylating) / methylmalonate-semialdehyde dehydrogenase: 113389073, 113389097. Alternatively: 3-Oxopropanoate + CoA + NADP+ <=> Acetyl-CoA + CO2 + NADPH + H+ (R00706, EC 1.2.1.18). Catalysed by malonate-semialdehyde dehydrogenase (acetylating) / methylmalonate-semialdehyde dehydrogenase: 113389073, 113389097.

## Pyrimidine degradation, uracil => beta-alanine, thymine => 3-aminoisobutanoate (module M00046, complete in this genome)
1) Uracil <=> 5,6-Dihydrouracil. 5,6-Dihydrouracil + NADP+ <=> Uracil + NADPH + H+ (R00978, EC 1.3.1.2). Catalysed by dihydropyrimidine dehydrogenase (NADP+): 113372142.
2) 5,6-Dihydrouracil <=> 3-Ureidopropionate. 5,6-Dihydrouracil + H2O <=> 3-Ureidopropionate (R02269, EC 3.5.2.2). Catalysed by dihydropyrimidinase: 113376236, 113376424, 113377055.
3) 3-Ureidopropionate <=> beta-Alanine. 3-Ureidopropionate + H2O <=> beta-Alanine + CO2 + Ammonia (R00905, EC 3.5.1.6). Catalysed by beta-ureidopropionase: 113364052, 113374203, 113377330.
4) New starting compound: Thymine <=> (R)-5,6-Dihydrothymine. (R)-5,6-Dihydrothymine + NADP+ <=> Thymine + NADPH + H+ (R01415, EC 1.3.1.2). Catalysed by dihydropyrimidine dehydrogenase (NADP+): 113372142.
5) (R)-5,6-Dihydrothymine <=> (R)-3-Ureidoisobutyrate. (R)-5,6-Dihydrothymine + H2O <=> (R)-3-Ureidoisobutyrate (R03055, EC 3.5.2.2). Catalysed by dihydropyrimidinase: 113376236, 113376424, 113377055.
6) (R)-3-Ureidoisobutyrate <=> (R)-3-Amino-2-methylpropanoate. (R)-3-Ureidoisobutyrate + H2O <=> (R)-3-Amino-2-methylpropanoate + CO2 + Ammonia (R04666, EC 3.5.1.6). Catalysed by beta-ureidopropionase: 113364052, 113374203, 113377330.

## Pyrimidine deoxyribonucleotide biosynthesis, UDP => dTTP (module M00938, complete in this genome)
1) UDP <=> dUDP. Reaction R02018 (113390974, 113390976, RnrS), as in step 7 of module M00053.
2) dUDP <=> dUTP. Reaction R02331 (awd, nmdyn-D6, 113383242), as in step 8 of module M00053.
3) dUTP <=> dUMP. dUTP + H2O <=> dUMP + Diphosphate (R02100, EC 3.6.1.23). Catalysed by dUTP diphosphatase: dUTPase (113366042).
4) dUMP <=> dTMP. dUMP + 5,10-Methylenetetrahydrofolate <=> Dihydrofolate + dTMP (R02101, EC 2.1.1.45). Catalysed by thymidylate synthase: 113387961.
5) dTMP <=> dTDP. ATP + dTMP <=> ADP + dTDP (R02094, EC 2.7.4.9). Catalysed by dTMP kinase: 113384452, 113385920.
6) dTDP <=> dTTP. ATP + dTDP <=> ADP + dTTP (R02093, EC 2.7.4.6). Catalysed by nucleoside-diphosphate kinase: awd, nmdyn-D6, 113383242.

## Guanine ribonucleotide biosynthesis, IMP => GDP,GTP (module M00050, complete in this genome)
1) IMP <=> Xanthosine 5'-phosphate. IMP + NAD+ + H2O <=> Xanthosine 5'-phosphate + NADH + H+ (R01130, EC 1.1.1.205). Catalysed by IMP dehydrogenase: ras (113371483).
2) Xanthosine 5'-phosphate <=> GMP. ATP + Xanthosine 5'-phosphate + Ammonia <=> AMP + Diphosphate + GMP (R01230, EC 6.3.5.2). Catalysed by GMP synthase (glutamine-hydrolysing): bur (113377651). Alternatively: ATP + Xanthosine 5'-phosphate + L-Glutamine + H2O <=> AMP + Diphosphate + GMP + L-Glutamate (R01231, EC 6.3.5.2). Catalysed by GMP synthase (glutamine-hydrolysing): bur.
3) GMP <=> GDP. ATP + GMP <=> ADP + GDP (R00332, EC 2.7.4.8). Catalysed by guanylate kinase: 113376991.
4) GDP <=> GTP. ATP + GDP <=> ADP + GTP (R00330, EC 2.7.4.6). Catalysed by nucleoside-diphosphate kinase: awd, nmdyn-D6, 113383242.

## Pyrimidine ribonucleotide biosynthesis, UMP => UDP/UTP,CDP/CTP (module M00052, complete in this genome)
1) UMP <=> UDP. ATP + UMP <=> ADP + UDP (R00158, EC 2.7.4.14). Catalysed by UMP-CMP kinase: 113372847, 113386153.
2) UDP <=> UTP. ATP + UDP <=> ADP + UTP (R00156, EC 2.7.4.6). Catalysed by nucleoside-diphosphate kinase: awd, nmdyn-D6, 113383242.
3) UTP <=> CTP. ATP + UTP + Ammonia <=> ADP + Orthophosphate + CTP (R00571, EC 6.3.4.2). Catalysed by CTP synthase: Ctps (113369926). Alternatively: ATP + UTP + L-Glutamine + H2O <=> ADP + Orthophosphate + CTP + L-Glutamate (R00573, EC 6.3.4.2). Catalysed by CTP synthase: Ctps.
4) CTP <=> CDP. ATP + CDP <=> ADP + CTP (R00570, EC 2.7.4.6). Catalysed by nucleoside-diphosphate kinase: awd, nmdyn-D6, 113383242.

## C1-unit interconversion, eukaryotes (module M00141, complete in this genome)
1) Tetrahydrofolate <=> 5,10-Methylenetetrahydrofolate. 5,10-Methylenetetrahydrofolate + Glycine + H2O <=> Tetrahydrofolate + L-Serine (R00945, EC 2.1.2.1). Catalysed by glycine hydroxymethyltransferase: Shmt (113372257).
2) 5,10-Methylenetetrahydrofolate <=> 5,10-Methenyltetrahydrofolate. 5,10-Methylenetetrahydrofolate + NADP+ <=> 5,10-Methenyltetrahydrofolate + NADPH (R01220, EC 1.5.1.5). Catalysed by methylenetetrahydrofolate dehydrogenase (NADP+) / methenyltetrahydrofolate cyclohydrolase / formyltetrahydrofolate synthetase: 113373247, 113373248. Alternatively: 5,10-Methylenetetrahydrofolate + NAD+ <=> 5,10-Methenyltetrahydrofolate + NADH (R01218, EC 1.5.1.15). Catalysed by methylenetetrahydrofolate dehydrogenase(NAD+) / 5,10-methenyltetrahydrofolate cyclohydrolase: 113365739, 113376951.
3) 5,10-Methenyltetrahydrofolate <=> 10-Formyltetrahydrofolate. 5,10-Methenyltetrahydrofolate + H2O <=> 10-Formyltetrahydrofolate + H+ (R01655, EC 3.5.4.9). Catalysed by methylenetetrahydrofolate dehydrogenase (NADP+) / methenyltetrahydrofolate cyclohydrolase / formyltetrahydrofolate synthetase: 113373247, 113373248; methylenetetrahydrofolate dehydrogenase(NAD+) / 5,10-methenyltetrahydrofolate cyclohydrolase: 113365739, 113376951.
4) 10-Formyltetrahydrofolate <=> Tetrahydrofolate. Tetrahydrofolate + Formate + ATP <=> ADP + Orthophosphate + 10-Formyltetrahydrofolate (R00943, EC 6.3.4.3). Catalysed by methylenetetrahydrofolate dehydrogenase (NADP+) / methenyltetrahydrofolate cyclohydrolase / formyltetrahydrofolate synthetase: 113373247, 113373248.

## Tyrosine degradation, tyrosine => homogentisate (module M00044, complete in this genome)
1) L-Tyrosine <=> 3-(4-Hydroxyphenyl)pyruvate. L-Tyrosine + 2-Oxoglutarate <=> 3-(4-Hydroxyphenyl)pyruvate + L-Glutamate (R00734, EC 2.6.1.1, 2.6.1.5). Catalysed by tyrosine aminotransferase: 113372367, 113373478, 113373480; aspartate aminotransferase, cytoplasmic: 113363728, 113384722, 113384984; aspartate aminotransferase, mitochondrial: 113367349, Got2 (113371320), 113372736.
2) 3-(4-Hydroxyphenyl)pyruvate <=> Homogentisate. 3-(4-Hydroxyphenyl)pyruvate + Oxygen <=> Homogentisate + CO2 (R02521, EC 1.13.11.27). Catalysed by 4-hydroxyphenylpyruvate dioxygenase: 113370167, 113371588.
3) Homogentisate <=> 4-Maleylacetoacetate. Homogentisate + Oxygen <=> 4-Maleylacetoacetate (R02519, EC 1.13.11.5). Catalysed by homogentisate 1,2-dioxygenase: hgo (113366673).
4) 4-Maleylacetoacetate <=> 4-Fumarylacetoacetate (R03181, EC 5.2.1.2). Catalysed by maleylacetoacetate isomerase: 113384458, 113385545.
5) 4-Fumarylacetoacetate <=> Acetoacetate + Fumarate. Acetoacetate + Fumarate <=> 4-Fumarylacetoacetate + H2O (R01364, EC 3.7.1.2). Catalysed by fumarylacetoacetase: Faa (113370550).

## Coenzyme A biosynthesis, pantothenate => CoA (module M00120, complete in this genome)
1) Pantothenate <=> D-4'-Phosphopantothenate. ATP + Pantothenate <=> ADP + D-4'-Phosphopantothenate (R03018, EC 2.7.1.33). Catalysed by type II pantothenate kinase: 113364196.
2) D-4'-Phosphopantothenate <=> (R)-4'-Phosphopantothenoyl-L-cysteine. ATP + D-4'-Phosphopantothenate + L-Cysteine <=> AMP + Diphosphate + (R)-4'-Phosphopantothenoyl-L-cysteine (R04230, EC 6.3.2.51). Catalysed by phosphopantothenate---cysteine ligase (ATP): Ppcs (113377358).
3) (R)-4'-Phosphopantothenoyl-L-cysteine <=> Pantetheine 4'-phosphate. (R)-4'-Phosphopantothenoyl-L-cysteine <=> Pantetheine 4'-phosphate + CO2 (R03269, EC 4.1.1.36). Catalysed by phosphopantothenoylcysteine decarboxylase: 113386469, 113386473.
4) Pantetheine 4'-phosphate <=> Dephospho-CoA. ATP + Pantetheine 4'-phosphate <=> Diphosphate + Dephospho-CoA (R03035, EC 2.7.7.3). Catalysed by phosphopantetheine adenylyltransferase / dephospho-CoA kinase: 113363226, 113385747.
5) Dephospho-CoA <=> CoA. ATP + Dephospho-CoA <=> ADP + CoA (R00130, EC 2.7.1.24). Catalysed by phosphopantetheine adenylyltransferase / dephospho-CoA kinase: 113363226, 113385747.

## Sphingosine biosynthesis (module M00099, complete in this genome)
1) Palmitoyl-CoA <=> 3-Dehydrosphinganine. Palmitoyl-CoA + L-Serine <=> 3-Dehydrosphinganine + CoA + CO2 (R01281, EC 2.3.1.50). Catalysed by serine palmitoyltransferase: 113365695, 113366239, Spt-I (113377160), 113381232.
2) 3-Dehydrosphinganine <=> Sphinganine. Sphinganine + NADP+ <=> 3-Dehydrosphinganine + NADPH + H+ (R02978, EC 1.1.1.102). Catalysed by 3-dehydrosphinganine reductase: Kdsr (113366550).
3) Sphinganine <=> Dihydroceramide. Acyl-CoA + Sphinganine <=> CoA + Dihydroceramide (R06517, EC 2.3.1.291). Catalysed by sphingoid base N-palmitoyltransferase: 113377105.
4) Dihydroceramide <=> N-Acylsphingosine. Dihydroceramide + 2 Ferrocytochrome b5 + Oxygen + 2 H+ <=> N-Acylsphingosine + 2 Ferricytochrome b5 + 2 H2O (R06519, EC 1.14.19.17). Catalysed by sphingolipid 4-desaturase/C4-monooxygenase: 113377268, 113377381.
5) N-Acylsphingosine <=> Sphingosine. N-Acylsphingosine + H2O <=> Fatty acid + Sphingosine (R01494, EC 3.5.1.23). Catalysed by neutral ceramidase: CDase (113389125).

## N-glycan precursor trimming (module M00073, complete in this genome)
1) (Glc)3 (GlcNAc)2 (Man)9 (Asn)1 <=> (Glc)2 (GlcNAc)2 (Man)9 (Asn)1. H2O + G00009 <=> beta-D-Glucose + G00171 (R05979, EC 3.2.1.106). Catalysed by mannosyl-oligosaccharide glucosidase: 113369400, GCS1 (113387615).
2) (Glc)2 (GlcNAc)2 (Man)9 (Asn)1 <=> (Glc)1 (GlcNAc)2 (Man)9 (Asn)1. H2O + G00171 <=> D-Glucose + G00010 (R05980, EC 3.2.1.207). Catalysed by mannosyl-oligosaccharide alpha-1,3-glucosidase: GCS2alpha (113364195).
3) (Glc)1 (GlcNAc)2 (Man)9 (Asn)1 <=> (GlcNAc)2 (Man)9 (Asn)1. H2O + G00010 <=> D-Glucose + G00011 (R05981, EC 3.2.1.207). Catalysed by mannosyl-oligosaccharide alpha-1,3-glucosidase: GCS2alpha.
4) (GlcNAc)2 (Man)9 (Asn)1 <=> (GlcNAc)2 (Man)8 (Asn)1. H2O + G00011 <=> D-Mannose + G10694 (R06722, EC 3.2.1.209). Catalysed by endoplasmic reticulum Man9GlcNAc2 1,2-alpha-mannosidase: alpha-Man-Ib (113383288).
5) (GlcNAc)2 (Man)8 (Asn)1 <=> (GlcNAc)2 (Man)5 (Asn)1. G10694 + 3 H2O <=> G00012 + 3 D-Mannose (R12479, EC 3.2.1.113). Catalysed by mannosyl-oligosaccharide alpha-1,2-mannosidase: 113370007, 113371237.

## Guanine ribonucleotide degradation, GMP => Urate (module M00959, complete in this genome)
1) GMP <=> Guanosine. GMP + H2O <=> Guanosine + Orthophosphate (R01227, EC 3.1.3.5). Catalysed by 5'-nucleotidase: 113365344, 113366519, 113367299, 113367302; 5'-nucleotidase: 113367847, 113376682.
2) Guanosine <=> Guanine. Guanosine + Orthophosphate <=> Guanine + alpha-D-Ribose 1-phosphate (R02147, EC 2.4.2.1). Catalysed by purine-nucleoside phosphorylase: 113375292, 113375303.
3) Guanine <=> Xanthine. Guanine + H2O <=> Xanthine + Ammonia (R01676, EC 3.5.4.3). Catalysed by guanine deaminase: DhpD (113370100).
4) Xanthine <=> Urate. Reaction R02103 (ry, 113371180, 113371181, 113371182, 113371184, 113371186, 113371188, 113371189, 113371190), as in step 7 of module M00958. Alternatively: Reaction R02107 (ry, 113371180, 113371181, 113371182, 113371184, 113371186, 113371188, 113371189, 113371190), as in step 7 of module M00958.

## Methionine degradation (module M00035, complete in this genome)
1) L-Methionine <=> S-Adenosyl-L-methionine. Orthophosphate + Diphosphate + S-Adenosyl-L-methionine <=> ATP + L-Methionine + H2O (R00177, EC 2.5.1.6). Catalysed by S-adenosylmethionine synthetase: 113377299.
2) S-Adenosyl-L-methionine <=> S-Adenosyl-L-homocysteine. S-Adenosyl-L-methionine + DNA cytosine <=> S-Adenosyl-L-homocysteine + 5-Methylcytosine in DNA (R04858, EC 2.1.1.37). Catalysed by DNA (cytosine-5)-methyltransferase 1: 113383725.
3) S-Adenosyl-L-homocysteine <=> L-Homocysteine. S-Adenosyl-L-homocysteine + H2O <=> Adenosine + L-Homocysteine (R00192, EC 3.13.2.1). Catalysed by adenosylhomocysteinase: 113371482, 113374073, 113382620.
4) L-Serine + L-Homocysteine <=> L-Cystathionine. L-Serine + L-Homocysteine <=> L-Cystathionine + H2O (R01290, EC 4.2.1.22). Catalysed by cystathionine beta-synthase: 113374099.

## Adenine ribonucleotide biosynthesis, IMP => ADP,ATP (module M00049, complete in this genome)
1) IMP <=> N6-(1,2-Dicarboxyethyl)-AMP. GTP + IMP + L-Aspartate <=> GDP + Orthophosphate + N6-(1,2-Dicarboxyethyl)-AMP (R01135, EC 6.3.4.4). Catalysed by adenylosuccinate synthase: 113363848, 113374561.
2) N6-(1,2-Dicarboxyethyl)-AMP <=> AMP. N6-(1,2-Dicarboxyethyl)-AMP <=> Fumarate + AMP (R01083, EC 4.3.2.2). Catalysed by adenylosuccinate lyase: Adsl.
3) AMP => ADP. ATP + AMP <=> 2 ADP (R00127, EC 2.7.4.3). Catalysed by adenylate kinase: Ak2 (113377211), 113382142, 113384402, 113385005; adenylate kinase: Ak6 (113368354). Alternatively: Nucleoside triphosphate + AMP <=> NDP + ADP (R00333, EC 2.7.4.10). Catalysed by nucleoside-triphosphate--adenylate kinase: 113372422, 113372675.
4) ADP <=> ATP. ATP + NDP <=> ADP + Nucleoside triphosphate (R00331, EC 2.7.4.6). Catalysed by nucleoside-diphosphate kinase: awd, nmdyn-D6, 113383242.

## Inositol phosphate metabolism, PI=> PIP2 => Ins(1,4,5)P3 => Ins(1,3,4,5)P4 (module M00130, complete in this genome)
1) 1-Phosphatidyl-D-myo-inositol <=> 1-Phosphatidyl-1D-myo-inositol 4-phosphate. ATP + 1-Phosphatidyl-D-myo-inositol <=> ADP + 1-Phosphatidyl-1D-myo-inositol 4-phosphate (R03361, EC 2.7.1.67). Catalysed by phosphatidylinositol 4-kinase A: Pi4KIIIalpha (113378508); phosphatidylinositol 4-kinase type 2: Pi4KIIalpha (113374654); phosphatidylinositol 4-kinase B: 113389102, 113389834.
2) 1-Phosphatidyl-1D-myo-inositol 4-phosphate <=> 1-Phosphatidyl-D-myo-inositol 4,5-bisphosphate. ATP + 1-Phosphatidyl-1D-myo-inositol 4-phosphate <=> ADP + 1-Phosphatidyl-D-myo-inositol 4,5-bisphosphate (R03469, EC 2.7.1.68). Catalysed by 1-phosphatidylinositol-4-phosphate 5-kinase: 113365320, 113377780, 113387726.
3) 1-Phosphatidyl-D-myo-inositol 4,5-bisphosphate <=> D-myo-Inositol 1,4,5-trisphosphate. 1-Phosphatidyl-D-myo-inositol 4,5-bisphosphate + H2O <=> D-myo-Inositol 1,4,5-trisphosphate + 1,2-Diacyl-sn-glycerol (R03435, EC 3.1.4.11). Catalysed by phosphatidylinositol phospholipase C, gamma-1: 113362973, 113362975; phosphatidylinositol phospholipase C, beta: 113366054, norpA (113375403).
4) D-myo-Inositol 1,4,5-trisphosphate <=> 1D-myo-Inositol 1,3,4,5-tetrakisphosphate. ATP + D-myo-Inositol 1,4,5-trisphosphate <=> ADP + 1D-myo-Inositol 1,3,4,5-tetrakisphosphate (R03433, EC 2.7.1.127). Catalysed by 1D-myo-inositol-triphosphate 3-kinase: 113384544, 113384770.

## Glycine cleavage system (module M00621, complete in this genome)
1) Glycine + Lipoylprotein <=> [Protein]-S8-aminomethyldihydrolipoyllysine + CO2 (R03425, EC 1.4.4.2). Catalysed by glycine cleavage system P protein (glycine dehydrogenase): 113363997, 113380575.
2) [Protein]-S8-aminomethyldihydrolipoyllysine + Tetrahydrofolate <=> Dihydrolipoylprotein + 5,10-Methylenetetrahydrofolate + Ammonia (R04125, EC 2.1.2.10). Catalysed by glycine cleavage system T protein (aminomethyltransferase): 113385585.
3) Dihydrolipoylprotein <=> Lipoylprotein. Dihydrolipoylprotein + NAD+ <=> Lipoylprotein + NADH + H+ (R03815, EC 1.8.1.4). Catalysed by dihydrolipoyl dehydrogenase: 113376882.
4) From the substrate of step 2: Glycine + Tetrahydrofolate <=> Ammonia + 5,10-Methylenetetrahydrofolate. Glycine + Tetrahydrofolate + NAD+ <=> 5,10-Methylenetetrahydrofolate + Ammonia + CO2 + NADH + H+ (R01221, EC 1.4.1.27). Catalysed by glycine cleavage system P protein (glycine dehydrogenase): 113363997, 113380575; dihydrolipoyl dehydrogenase: 113376882; glycine cleavage system T protein (aminomethyltransferase): 113385585; glycine cleavage system H protein: 113363412, 113365547, 113365552.

## Fatty acid biosynthesis, initiation (module M00082, complete in this genome)
1) Acetyl-CoA <=> Malonyl-CoA. ATP + Acetyl-CoA + HCO3- <=> ADP + Orthophosphate + Malonyl-CoA (R00742, EC 6.4.1.2). Catalysed by acetyl-CoA carboxylase / biotin carboxylase 1: ACC (113378806).
2) Malonyl-CoA <=> Malonyl-[acyl-carrier protein]. Malonyl-CoA + Acyl-carrier protein <=> CoA + Malonyl-[acyl-carrier protein] (R01626, EC 2.3.1.39, 2.3.1.85). Catalysed by [acyl-carrier-protein] S-malonyltransferase: beg (113375436); fatty acid synthase, animal type: FASN1, 113374636, FASN3.
3) From the substrate of step 1: Acetyl-CoA <=> Acetyl-[acyl-carrier protein]. Acetyl-CoA + Acyl-carrier protein <=> CoA + Acetyl-[acyl-carrier protein] (R01624, EC 2.3.1.85). Catalysed by fatty acid synthase, animal type: FASN1, 113374636, FASN3.
4) Acetyl-[acyl-carrier protein] + Malonyl-[acyl-carrier protein] <=> Acetoacetyl-[acp]. Reaction R04355 (FASN1, 113374636, FASN3, 113370762, 113372295, 113372523), as in step 1 of module M00083.

## Triacylglycerol biosynthesis (module M00089, complete in this genome)
1) sn-Glycerol 3-phosphate <=> 1-Acyl-sn-glycerol 3-phosphate. sn-Glycerol 3-phosphate + Acyl-CoA <=> 1-Acyl-sn-glycerol 3-phosphate + CoA (R00851, EC 2.3.1.15). Catalysed by glycerol-3-phosphate O-acyltransferase 1/2: 113365762, 113367406; glycerol-3-phosphate O-acyltransferase 3/4: 113377163, 113387567, 113388340.
